filtered-Reactions.tbl (DriesClose/Validation-PaRMMoSaHN): methylglyoxal degradation III
Organism: an organism or community that the file does not name
26 reactions and 5 genes.

- NAD + Glycerol <-> H+ + NADH + D-Glyceraldehyde in the cytosol. Glycerol:NAD+ oxidoreductase (EC 1.1.1.1), encoded by OCPOBL_06535 or OCPOBL_15640 or OCPOBL_23490.
- NADP + Glycerol <-> H+ + NADPH + D-Glyceraldehyde in the cytosol. Glycerol:NADP+ oxidoreductase (EC 1.1.1.2), encoded by OCPOBL_02805 or OCPOBL_23490.
- NADP + Xylitol <-> H+ + NADPH + Xylose in the cytosol. Xylitol:NADP+ oxidoreductase (EC 1.1.1.21, 1.1.1.139), encoded by OCPOBL_23490.
- NAD + L-Lyxitol <-> H+ + NADH + L-Arabinose in the cytosol. L-Arabitol:NAD+ 1-oxidoreductase (EC 1.1.1.21, 1.1.1.139), encoded by OCPOBL_23490.
- NADP + L-Lyxitol <-> H+ + NADPH + L-Arabinose in the cytosol. L-Arabitol:NADP+ 1-oxidoreductase (EC 1.1.1.21, 1.1.1.139), encoded by OCPOBL_23490.
- NADP + Sorbitol <-> H+ + D-Glucose + NADPH in the cytosol. D-Glucitol:NADP+ 1-oxidoreductase (EC 1.1.1.21, 1.1.1.139), encoded by OCPOBL_23490.
- NADP + 1,2-Propanediol <-> H+ + NADPH + Lactaldehyde in the cytosol. Propane-1,2-diol:NAD+ 1-oxidoreductase (EC 1.1.1.21, 1.1.1.139), encoded by OCPOBL_23490.
- NAD + Lactaldehyde <-> H+ + NADH + 2-Oxopropanal in the cytosol. Lactaldehyde:NAD+ 1-oxidoreductase (EC 1.1.1.21, 1.1.1.139), encoded by OCPOBL_23490.
- NAD + D-Lactaldehyde <-> H+ + NADH + 2-Oxopropanal in the cytosol. (R)-Lactaldehyde:NAD+ oxidoreductase (EC 1.1.1.78), encoded by OCPOBL_05505 or OCPOBL_23490.
- NAD + L-Lactaldehyde <-> H+ + NADH + 2-Oxopropanal in the cytosol. Lactaldehyde:NAD+ 1-oxidoreductase (EC 1.1.1.21, 1.1.1.139), encoded by OCPOBL_23490.
- NAD + Alditol <-> H+ + NADH + Aldose in the cytosol. Alditol:NAD+ 1-oxidoreductase (EC 1.1.1.21, 1.1.1.139), encoded by OCPOBL_23490.
- NADP + Alditol <-> H+ + NADPH + Aldose in the cytosol. Alditol:NADP+ 1-oxidoreductase (EC 1.1.1.21, 1.1.1.139), encoded by OCPOBL_23490.
- H+ + NADH + Galactose <-> NAD + Dulcose in the cytosol. galactitol:NAD+ 1-oxidoreductase (EC 1.1.1.21, 1.1.1.139), encoded by OCPOBL_23490.
- H+ + NADPH + Galactose <-> NADP + Dulcose in the cytosol. galactitol:NADP+ 1-oxidoreductase (EC 1.1.1.21, 1.1.1.139), encoded by OCPOBL_23490.
- H+ + NADH + beta D-Galactose <-> NAD + Dulcose in the cytosol. galactitol:NAD+ 1-oxidoreductase (EC 1.1.1.21, 1.1.1.139), encoded by OCPOBL_23490.
- H+ + NADH + alpha-D-Galactose <-> NAD + Dulcose in the cytosol. galactitol:NAD+ 1-oxidoreductase (EC 1.1.1.21, 1.1.1.139), encoded by OCPOBL_23490.
- H+ + NADPH + beta D-Galactose <-> NADP + Dulcose in the cytosol. galactitol:NADP+ 1-oxidoreductase (EC 1.1.1.21, 1.1.1.139), encoded by OCPOBL_23490.
- H+ + NADPH + alpha-D-Galactose <-> NADP + Dulcose in the cytosol. galactitol:NADP+ 1-oxidoreductase (EC 1.1.1.21, 1.1.1.139), encoded by OCPOBL_23490.
- NADP + Xylitol <-> H+ + NADPH + alpha-D-Xylose in the cytosol. xylitol:NADP+ oxidoreductase (EC 1.1.1.21, 1.1.1.139), encoded by OCPOBL_23490.
- NADP + Xylitol <-> H+ + NADPH + beta-D-Xylose in the cytosol. xylitol:NADP+ oxidoreductase (EC 1.1.1.21, 1.1.1.139), encoded by OCPOBL_23490.
- NAD + L-Lyxitol <-> H+ + NADH + beta-L-Arabinose in the cytosol. L-Arabitol:NAD+ 1-oxidoreductase (EC 1.1.1.21, 1.1.1.139), encoded by OCPOBL_23490.
- NADP + L-Lyxitol <-> H+ + NADPH + beta-L-Arabinose in the cytosol. L-Arabitol:NADP+ 1-oxidoreductase (EC 1.1.1.21, 1.1.1.139), encoded by OCPOBL_23490.
- NAD + L-Lyxitol <-> H+ + NADH + alpha-L-Arabinose in the cytosol. L-Arabitol:NAD+ 1-oxidoreductase (EC 1.1.1.21, 1.1.1.139), encoded by OCPOBL_23490.
- NADP + L-Lyxitol <-> H+ + NADPH + alpha-L-Arabinose in the cytosol. L-Arabitol:NADP+ 1-oxidoreductase (EC 1.1.1.21, 1.1.1.139), encoded by OCPOBL_23490.
- NADP + (2S)-propane-1,2-diol <-> H+ + NADPH + L-Lactaldehyde in the cytosol. Propane-1,2-diol:NAD+ 1-oxidoreductase (EC 1.1.1.21, 1.1.1.139), encoded by OCPOBL_23490.
- NADP + (R)-1,2-Propanediol <-> H+ + NADPH + D-Lactaldehyde in the cytosol. Propane-1,2-diol:NAD+ 1-oxidoreductase (EC 1.1.1.21, 1.1.1.139), encoded by OCPOBL_23490.

Genes: OCPOBL_06535, OCPOBL_15640, OCPOBL_23490, OCPOBL_02805, OCPOBL_05505